One subsystem of Path2Models BMID000000141468, a genome-scale metabolic model of Caenorhabditis elegans: 34 reactions and 32 genes.
The model assigns no subsystems; reactions are grouped by the KEGG pathway of their KEGG reaction, so a group may be only a fragment of its pathway. Arrows are two-way because the pipeline did not curate directions.

reaction | equation | compartment | EC | gene rule | PMID
L-Glutamate:ammonia ligase (ADP-forming) | H(+) + L-glutamine zwitterion + ADP + phosphate <-> NH4(+) + ATP + L-glutamate | intracellular | 6.3.1.2 | CELE_C28D4_3 or CELE_F26D10_10 or CELE_K03H1_1 or CELE_Y105C5B_28 or CELE_DH11_1 or CELE_F30F8_2 | -
L-glutamate:NAD+ oxidoreductase (deaminating) | H2O + NAD(+) + L-glutamate <-> H(+) + NADH(2-) + NH4(+) + 2-oxoglutarate | intracellular | 1.4.1.2, 1.4.1.3, 1.4.1.4 | CELE_ZK829_4 | -
L-Glutamate:NADP+ oxidoreductase (deaminating) | H2O + NADP(+) + L-glutamate <-> H(+) + NH4(+) + 2-oxoglutarate + NADPH | intracellular | 1.4.1.13, 1.4.1.2, 1.4.1.3, 1.4.1.4 | CELE_ZK829_4 | -
L-Ornithine:2-oxo-acid aminotransferase | L-ornithinium(1+) + 2-oxoglutarate <-> L-glutamic 5-semialdehyde zwitterion + L-glutamate | intracellular | 2.6.1.13 | CELE_C16A3_10 | -
L-Glutamate 5-semialdehyde:NAD+ oxidoreductase | H2O + L-glutamic 5-semialdehyde zwitterion + NAD(+) <-> 2 H(+) + NADH(2-) + L-glutamate | intracellular | 1.5.1.12 | CELE_F56D12_1 | -
L-Glutamine amidohydrolase | H2O + L-glutamine zwitterion <-> NH4(+) + L-glutamate | intracellular | 1.4.1.13, 1.4.7.1, 3.5.1.2, 3.5.1.38, 4.3.3.6, 6.3.5.4, 6.3.5.5 | CELE_DH11_1 or CELE_F30F8_2 or CELE_C28D4_3 or CELE_F26D10_10 or CELE_K03H1_1 or CELE_Y105C5B_28 | -
(S)-1-pyrroline-5-carboxylate:NAD+ oxidoreductase | 2 H2O + (S)-1-pyrroline-5-carboxylate + NAD(+) <-> H(+) + NADH(2-) + L-glutamate | intracellular | 1.5.1.-, 1.5.1.12 | CELE_F56D12_1 | -
(S)-1-pyrroline-5-carboxylate:NADP+ oxidoreductase | 2 H2O + (S)-1-pyrroline-5-carboxylate + NADP(+) <-> H(+) + NADPH + L-glutamate | intracellular | 1.5.1.12 | CELE_F56D12_1 | -
L-erythro-4-hydroxyglutamate:2-oxoglutarate aminotransferase | 2-oxoglutarate + 4-hydroxy-L-glutamate(1-) <-> L-glutamate + D-4-hydroxy-2-oxoglutarate | intracellular | 2.6.1.1, 2.6.1.23 | CELE_C14E2_2 or CELE_C14F11_1 or CELE_C44E4_3 or CELE_T01C8_5 | -
D-Aspartate:2-oxoglutarate aminotransferase | 4-hydroxy-L-glutamate(1-) + oxaloacetate <-> D-4-hydroxy-2-oxoglutarate + D-aspartate(1-) | intracellular | 2.6.1.21 | CELE_C14E2_2 or CELE_C14F11_1 or CELE_C44E4_3 or CELE_T01C8_5 | -
ATP:L-glutamate 5-phosphotransferase | ATP + L-glutamate <-> L-gamma-glutamyl phosphate(2-) + ADP | intracellular | 2.7.2.11 | CELE_T22H6_2 | -
L-glutamate-5-semialdehyde:NADP+ 5-oxidoreductase (phosphorylating) | H(+) + L-gamma-glutamyl phosphate(2-) + NADPH <-> L-glutamic 5-semialdehyde zwitterion + NADP(+) + phosphate | intracellular | 1.2.1.41 | CELE_T22H6_2 | -
L-Proline:NADP+ 5-oxidoreductase | 2 H(+) + (S)-1-pyrroline-5-carboxylate + NADPH <-> L-proline + NADP(+) | intracellular | 1.5.1.2 | CELE_F55G1_9 or CELE_M153_1 or CELE_B0513_5 | -
trans-4-Hydroxy-L-proline:NADP+ 5-oxidoreductase | H(+) + H(+) + NADPH + 1-pyrroline-3-hydroxy-5-carboxylate <-> NADP(+) + trans-4-hydroxy-L-proline zwitterion | intracellular | 1.5.1.12, 1.5.1.2 | CELE_F55G1_9 or CELE_M153_1 | -
L-Proline,2-oxoglutarate:oxygen oxidoreductase (4-hydroxylating) | CO(2) + succinate(2-) + trans-4-hydroxy-L-proline zwitterion <-> L-proline + 2-oxoglutarate + dioxygen | intracellular | 1.14.11.-, 1.14.11.2, 1.14.11.29 | CELE_F35G2_4 or CELE_Y47D3B_10 | -
D-Proline:oxygen oxidoreductase | H(+) + hydrogen peroxide + 1-pyrroline-2-carboxylate <-> dioxygen + D-proline zwitterion | intracellular | 1.4.3.3 | CELE_Y69A2AR_5 | -
cis-4-Hydroxy-D-proline:oxygen oxidoreductase (deaminating) | H(+) + 4-hydroxy-1-pyrroline-2-carboxylate + hydrogen peroxide <-> cis-4-hydroxy-D-proline zwitterion + dioxygen | intracellular | 1.4.3.3 | CELE_Y69A2AR_5 | -
L-Proline:NAD+ 5-oxidoreductase | H(+) + H(+) + NADH(2-) + (S)-1-pyrroline-5-carboxylate <-> L-proline + NAD(+) | intracellular | 1.5.1.2, 1.5.99.8 | CELE_F55G1_9 or CELE_M153_1 or CELE_B0513_5 | -
trans-4-Hydroxy-L-proline:NAD+ 5-oxidoreductase | H(+) + H(+) + NADH(2-) + 1-pyrroline-3-hydroxy-5-carboxylate <-> NAD(+) + trans-4-hydroxy-L-proline zwitterion | intracellular | 1.5.1.12, 1.5.1.2 | CELE_F55G1_9 or CELE_M153_1 | -
trans-4-Hydroxy-L-proline:(acceptor) oxidoreductase | H(+) + FADH2 + 1-pyrroline-3-hydroxy-5-carboxylate <-> trans-4-hydroxy-L-proline zwitterion + FAD | intracellular | 1.5.-.-, 1.5.1.12, 1.5.99.8 | CELE_F55G1_9 or CELE_M153_1 | -
L-1-Pyrroline-3-hydroxy-5-carboxylate:NAD+ oxidoreductase | 2 H2O + NAD(+) + 1-pyrroline-3-hydroxy-5-carboxylate <-> H(+) + NADH(2-) + 4-hydroxy-L-glutamate(1-) | intracellular | 1.5.1.-, 1.5.1.12 | CELE_F56D12_1 | -
L-1-Pyrroline-3-hydroxy-5-carboxylate:NADP+ oxidoreductase | 2 H2O + NADP(+) + 1-pyrroline-3-hydroxy-5-carboxylate <-> H(+) + 4-hydroxy-L-glutamate(1-) + NADPH | intracellular | 1.5.1.12 | CELE_F56D12_1 | -
L-erythro-4-Hydroxyglutamate:NAD+ oxidoreductase | H2O + L-4-hydroxyglutamate semialdehyde + NAD(+) <-> 2 H(+) + NADH(2-) + 4-hydroxy-L-glutamate(1-) | intracellular | 1.5.1.12, 1.5.99.8 | CELE_F56D12_1 or CELE_B0513_5 | -
4-aminobutanal:NAD+ 1-oxidoreductase | H2O + 4-ammoniobutanal + NAD(+) <-> 2 H(+) + NADH(2-) + 4-aminobutanoate | intracellular | 1.2.1.-, 1.2.1.19, 1.2.1.3 | CELE_F01F1_6 or CELE_F54D8_3 or CELE_T05H4_13 or CELE_Y69F12A_2 | -
4-Aminobutyraldehyde:NAD+ oxidoreductase | H2O + 4-ammoniobutanal + NADP(+) <-> 2 H(+) + 4-aminobutanoate + NADPH | intracellular | 1.2.1.3 | CELE_F01F1_6 or CELE_F54D8_3 or CELE_T05H4_13 or CELE_Y69F12A_2 | -
N4-Acetylaminobutanal:NAD+ oxidoreductase | 2 H(+) + NADH(2-) + 4-acetamidobutanoate <-> 4-acetamidobutanal + H2O + NAD(+) | intracellular | 1.2.1.3 | CELE_F01F1_6 or CELE_F54D8_3 or CELE_T05H4_13 or CELE_Y69F12A_2 | -
L-proline:(acceptor) oxidoreductase | H(+) + AH2 + (S)-1-pyrroline-5-carboxylate <-> L-proline + an oxidized electron acceptor | intracellular | 1.5.99.8 | CELE_B0513_5 or CELE_F55G1_9 or CELE_M153_1 | -
N2-Acetyl-L-ornithine:L-glutamate N-acetyltransferase | L-ornithinium(1+) + N-acetyl-L-glutamate(2-) <-> N(2)-acetyl-L-ornithine zwitterion + L-glutamate | intracellular | 2.3.1.35 | CELE_C10C5_5 | -
N2-Acetyl-L-ornithine amidohydrolase | H2O + N(2)-acetyl-L-ornithine zwitterion <-> L-ornithinium(1+) + acetate | intracellular | 3.5.1.14, 3.5.1.16 | CELE_C10C5_5 | -
L-ornithine carboxy-lyase (putrescine-forming) | H(+) + L-ornithinium(1+) <-> putrescine + CO(2) | intracellular | 4.1.1.17 | CELE_K11C4_4 | -
S-adenosyl-L-methionine carboxy-lyase [(5-deoxy-5-adenosyl)(3-aminopropyl)methylsulfonium-forming] | H(+) + S-adenosyl-L-methionine <-> CO(2) + S-adenosylmethioninaminium | intracellular | 4.1.1.50 | CELE_F47G4_7 | -
S-adenosylmethioninamine:putrescine 3-aminopropyltransferase | H(+) + spermidine(3+) + 5'-S-methyl-5'-thioadenosine <-> putrescine + S-adenosylmethioninaminium | intracellular | 2.5.1.16 | CELE_Y46G5A_19 | -
S-adenosylmethioninamine:spermidine 3-aminopropyltransferase | H(+) + 5'-S-methyl-5'-thioadenosine + spermine(4+) <-> spermidine(3+) + S-adenosylmethioninaminium | intracellular | 2.5.1.16, 2.5.1.22 | CELE_Y46G5A_19 | -
ATP:L-arginine Nomega-phosphotransferase | H(+) + N(omega)-phosphonato-L-arginine + ADP <-> ATP + L-argininium(1+) | intracellular | 2.7.3.3 | CELE_F44G3_2 or CELE_F46H5_3 or CELE_W10C8_5 or CELE_ZC434_8 | -

Subsystem: Arginine and proline metabolism